# De Novo Triacylglycerol Biosynthesis TG(18:2(9Z,12Z)/20:0/24:0) (SMP0075473, PW076489)

Organism: Bos taurus
Category: Metabolic

## Summary
A triglyceride (TG, triacylglycerol, TAG, or triacylglyceride) is an ester derived from glycerol and three fatty acids. Triglycerides are the main constituents of body fat in humans and other animals, as well as vegetable fat. They are also present in the blood to enable the bidirectional transference of adipose fat and blood glucose from the liver, and are a major component of human skin oils (Wikipedia). De novo biosynthesis of triglycerides is also known as the phosphatidic acid pathway, and it is mainly associated with the liver and adipose tissue. All membrane-localized enzymes are coloured dark green in the image. First, dihydroxyacetone phosphate (or glycerone phosphate) from glycolysis is used by the cytosolic enzyme glycerol-3-phosphate dehydrogenase [NAD(+)] to synthesize sn-glycerol 3-phosphate. Second, the mitochondrial outer membrane enzyme glycerol-3-phosphate acyltransferase esterifies an acyl-group to the sn-1 position of sn-glycerol 3-phosphate to form 1-acyl-sn-glycerol 3-phosphate (lysophosphatidic acid or LPA). The next three steps are localized to the endoplasmic reticulum membrane. The enzyme 1-acyl-sn-glycerol-3-phosphate acyltransferase converts LPA into phosphatidic acid (1,2-diacyl-sn-glycerol 3-phosphate) by esterifying an acyl-group to the sn-2 position of the glycerol backbone. Next, magnesium-dependent phosphatidate phosphatase catalyzes the conversion of phosphatidic acid into diacylglycerol. Last, the enzyme diacylglycerol O-acyltransferase synthesizes triacylglycerol from diacylglycerol and a fatty acyl-CoA.

## Reactions
1. NADH + Dihydroxyacetone phosphate + Hydrogen Ion => NAD + Glycerol 3-phosphate; catalyst: Glycerol-3-phosphate dehydrogenase [NAD(+)], cytoplasmic (GPD1)
2. Linoleoyl-CoA + Glycerol 3-phosphate => Coenzyme A + LPA(18:2(9Z,12Z)/0:0); catalyst: Dihydroxyacetone phosphate acyltransferase (GNPAT)
3. Transport: LPA(18:2(9Z,12Z)/0:0) [Mitochondrial Outer Membrane] => LPA(18:2(9Z,12Z)/0:0) [Endoplasmic Reticulum Membrane]
4. Eicosanoyl-CoA + LPA(18:2(9Z,12Z)/0:0) => Coenzyme A + PA(18:2(9Z,12Z)/20:0); catalyst: 1-acyl-sn-glycerol-3-phosphate acyltransferase alpha (AGPAT1)
5. PA(18:2(9Z,12Z)/20:0) + Water => DG(18:2(9Z,12Z)/20:0/0:0) + Phosphate; catalyst: Lipin 1 (LPIN1)
6. Tetracosanoyl-CoA + DG(18:2(9Z,12Z)/20:0/0:0) => Coenzyme A + TG(18:2(9Z,12Z)/20:0/24:0); catalyst: Diacylglycerol O-acyltransferase 1 (DGAT1)

## Linked pathways
Glycolysis via Dihydroxyacetone phosphate

## Proteins
Glycerol-3-phosphate dehydrogenase [NAD(+)], cytoplasmic (GPD1, Q5EA88); Dihydroxyacetone phosphate acyltransferase (GNPAT, A4IF87); Lipin 1 (LPIN1, E1BPE8); Diacylglycerol O-acyltransferase 1 (DGAT1, Q8MK44); 1-acyl-sn-glycerol-3-phosphate acyltransferase alpha (AGPAT1, Q95JH2)

## Metabolites
Coenzyme A; DG(18:2(9Z,12Z)/20:0/0:0); Dihydroxyacetone phosphate; Eicosanoyl-CoA; Glycerol 3-phosphate; Hydrogen Ion; LPA(18:2(9Z,12Z)/0:0); Linoleoyl-CoA; NAD; NADH; PA(18:2(9Z,12Z)/20:0); Phosphate; TG(18:2(9Z,12Z)/20:0/24:0); Tetracosanoyl-CoA; Water

## References
PMID 8944226